One subsystem of Path2Models BMID000000140671, a genome-scale metabolic model of Clostridium botulinum (strain Okra / Type B1): 4 reactions and 5 genes.
The model assigns no subsystems; reactions are grouped by the KEGG pathway of their KEGG reaction, so a group may be only a fragment of its pathway. Arrows are two-way because the pipeline did not curate directions.

reaction | equation | compartment | EC | gene rule | PMID
2,5-dioxopentanoate:NADP+ 5-oxidoreductase | H2O + NADP(+) + 2,5-dioxopentanoate <-> 2 H(+) + 2-oxoglutarate + NADPH | intracellular | 1.2.1.-, 1.2.1.26, 1.2.1.3 | CLD_3461 | -
R07671 | ascorbate + Protein N(pi)-phospho-L-histidine <-> Protein histidine + L-ascorbate-6-phosphate | intracellular | 2.7.1.69 | CLD_2483 or CLD_2484 or CLD_2485 | -
D-Glucuronolactone:NAD+ oxidoreductase | 3 H(+) + NADH(2-) + D-glucarate <-> D-glucurono-6,3-lactone + 2 H2O + NAD(+) | intracellular | 1.2.1.3 | CLD_3461 | -
UDP-glucose:NAD+ 6-oxidoreductase | H2O + UDP-D-glucose(2-) + 2 NAD(+) <-> 3 H(+) + 2 NADH(2-) + UDP-alpha-D-glucuronate(3-) | intracellular | 1.1.1.22 | MetaCyc_GCNI_3175_MONOMER | -

Subsystem: Ascorbate and aldarate metabolism